glyoxylate cycle in an organism or community that the file does not name
Subsystem of filtered-Reactions.tbl (DriesClose/Validation-PaRMMoSaHN), a genome-scale metabolic model of an organism or community that the file does not name. It holds 7 reactions and 2 genes.

- Citrate <=> Isocitrate in the cytosol. citrate hydroxymutase (EC 4.2.1.3, 4.2.1.4), encoded by NOEMGP_00490 or NOEMGP_01900.
- Isocitrate <=> H2O + cis-Aconitate in the cytosol. isocitrate hydro-lyase (cis-aconitate-forming) (EC 4.2.1.3, 4.2.1.4), encoded by NOEMGP_00490 or NOEMGP_01900.
- Citrate <=> H2O + cis-Aconitate in the cytosol. citrate hydro-lyase (cis-aconitate-forming) (EC 4.2.1.3, 4.2.1.4), encoded by NOEMGP_00490 or NOEMGP_01900.
- D-threo-Isocitric acid <=> H2O + cis-Aconitate in the cytosol. isocitrate hydro-lyase (cis-aconitate-forming) (EC 4.2.1.3, 4.2.1.4), encoded by NOEMGP_00490 or NOEMGP_01900.
- D-erythro-Isocitric acid <=> H2O + cis-Aconitate in the cytosol. isocitrate hydro-lyase (cis-aconitate-forming) (EC 4.2.1.3, 4.2.1.4), encoded by NOEMGP_00490 or NOEMGP_01900.
- Citrate <=> D-threo-Isocitric acid in the cytosol. citrate hydroxymutase (EC 4.2.1.3, 4.2.1.4), encoded by NOEMGP_00490 or NOEMGP_01900.
- Citrate <=> D-erythro-Isocitric acid in the cytosol. citrate hydroxymutase (EC 4.2.1.3, 4.2.1.4), encoded by NOEMGP_00490 or NOEMGP_01900.